One subsystem of bin_019 (David-Lee86/min-com-choc), a genome-scale metabolic model of an organism or community that the file does not name: 5 reactions and 7 genes.

reaction | equation | compartment | EC | gene rule | PMID
5'-nucleotidase | AMP + H2O => adenosine + phosphate | cytosol | - | (bin_019_contig16_68906_69607_+) or (bin_019_contig1_171292_172044_+) | -
adenosine deaminase | adenosine + H2O + H+ => inosine + ammonium | cytosol | - | (bin_019_contig18_124325_124969_-) or (bin_019_contig15_17034_18173_-) or (bin_019_contig27_99970_100209_+) or (bin_019_contig27_100118_100477_+) | -
inosine:orthophosphate ribosyltransferase | inosine + phosphate <=> hypoxanthine + α-D-ribose-1-phosphate | cytosol | - | bin_019_contig7_39125_39409_- | -
Xanthine:NAD+ oxidoreductase | hypoxanthine + NAD+ + H2O => xanthine + NADH + H+ | cytosol | - | - | -
xanthine:NAD+ oxidoreductase | xanthine + NAD+ + H2O <=> urate + NADH + H+ | cytosol | - | - | -

Genes: bin_019_contig16_68906_69607_+, bin_019_contig1_171292_172044_+, bin_019_contig18_124325_124969_-, bin_019_contig15_17034_18173_-, bin_019_contig27_99970_100209_+, bin_019_contig27_100118_100477_+, bin_019_contig7_39125_39409_-

Subsystem: adenosine nucleotides degradation II